AGORA2 Campylobacter coli 1957: Cholesterol metabolism
Organism: Campylobacter coli 1957
4 reactions and 3 genes.

1. Dimethylallyltranstransferase, EC 2.5.1.1
   Dimethylallyl diphosphate + Isopentenyl diphosphate => Geranyl diphosphate + Diphosphate  (cytosol)
   Genes: unknown genes and CCO65_RS02675 and unknown gene

2. Geranyltranstransferase, EC 2.5.1.10
   Geranyl diphosphate + Isopentenyl diphosphate => Farnesyl diphosphate + Diphosphate  (cytosol)
   Genes: (unknown gene and CCO65_RS02675 and unknown genes or CCO65_RS02675

3. Farnesyltranstransferase (Trans, Trans, Cis-Geranylgeranyl Diphosphate-Generating), EC 2.5.1.-
   Farnesyl diphosphate + Isopentenyl diphosphate => Diphosphate + trans,trans,cis-Geranylgeranyl diphosphate  (cytosol)
   Genes: CCO65_RS07410

4. Squalene epoxidase (nad[c])
   H+ + NADH + O2 + squalene => (S)-2,3-epoxysqualene + H2O + NAD+  (cytosol)
   Genes: sodB